# Benzoate degradation - Mycobacterium tuberculosis UT205
KEGG pathway mtd00362
Organism: Mycobacterium tuberculosis UT205 (Prokaryotes > Bacteria > Actinomycetota > Mycobacterium)
The steps and any description are KEGG's general ones. This genome's genes are matched to them by orthology.
Class: Metabolism > Xenobiotics biodegradation and metabolism

Reactions:
- Cyclohexane-1-carboxylate => trans-4-Hydroxycyclohexanecarboxylate. Cyclohexane-1-carboxylate + 2 Reduced ferredoxin + Oxygen + 2 H+ <=> trans-4-Hydroxycyclohexanecarboxylate + 2 Oxidized ferredoxin + H2O (R13327, EC 1.14.15.40). Catalysed by 3-phenylpropionate/trans-cinnamate dioxygenase ferredoxin reductase component: UDA_1869c.
- 2-Hydroxy-2,4-pentadienoate => 4-Hydroxy-2-oxopentanoate. 2-Hydroxy-2,4-pentadienoate + H2O <=> 4-Hydroxy-2-oxopentanoate (R02601, EC 4.2.1.80). Catalysed by 2-keto-4-pentenoate hydratase: UDA_3536c.
- 4-Hydroxy-2-oxopentanoate => Acetaldehyde + Pyruvate. Acetaldehyde + Pyruvate <=> 4-Hydroxy-2-oxopentanoate (R00750, EC 4.1.3.39). Catalysed by 4-hydroxy 2-oxovalerate aldolase: mhpE (UDA_3469c), UDA_3534c.
- Acetaldehyde <=> Acetyl-CoA. Acetaldehyde + CoA + NAD+ <=> Acetyl-CoA + NADH + H+ (R00228, EC 1.2.1.10). Catalysed by acetaldehyde dehydrogenase: UDA_3535c.
- 3-Oxoadipyl-CoA => Succinyl-CoA + Acetyl-CoA. Succinyl-CoA + Acetyl-CoA <=> CoA + 3-Oxoadipyl-CoA (R00829, EC 2.3.1.16). Catalysed by acetyl-CoA acyltransferase: ltp1 (UDA_2790c), fadA5 (UDA_3546), fadA6 (UDA_3556c).
- 2-Carboxy-2,5-dihydro-5-oxofuran-2-acetate <=> 2-Oxo-2,3-dihydrofuran-5-acetate. 2-Carboxy-2,5-dihydro-5-oxofuran-2-acetate <=> 2-Oxo-2,3-dihydrofuran-5-acetate + CO2 (R03470, EC 4.1.1.44). Catalysed by 4-carboxymuconolactone decarboxylase: UDA_0771.
- 3-Hydroxypimeloyl-CoA => 3-Oxopimeloyl-CoA. 3-Hydroxypimeloyl-CoA + NAD+ <=> 3-Oxopimeloyl-CoA + NADH + H+ (R05305, EC 1.1.1.35). Catalysed by 3-hydroxyacyl-CoA dehydrogenase / enoyl-CoA hydratase / 3-hydroxybutyryl-CoA epimerase: fadB (UDA_0860).
- 3-Oxopimeloyl-CoA => Glutaryl-CoA. 3-Oxopimeloyl-CoA + CoA <=> Glutaryl-CoA + Acetyl-CoA (R05586, EC 2.3.1.16). Catalysed by acetyl-CoA acyltransferase: ltp1, fadA5, fadA6.
- Glutaryl-CoA => Crotonoyl-CoA. Glutaryl-CoA + Electron-transferring flavoprotein <=> Crotonoyl-CoA + Reduced electron-transferring flavoprotein + CO2 (R02488, EC 1.3.8.6). Catalysed by glutaryl-CoA dehydrogenase: fadE7 (UDA_0400c).
- Crotonoyl-CoA => (S)-3-Hydroxybutanoyl-CoA. (S)-3-Hydroxybutanoyl-CoA <=> Crotonoyl-CoA + H2O (R03026, EC 4.2.1.17). Catalysed by enoyl-CoA hydratase: echA8 (UDA_1070c), echA14 (UDA_2486), echA12 (UDA_1472), echA17 (UDA_3039c); 3-hydroxyacyl-CoA dehydrogenase / enoyl-CoA hydratase / 3-hydroxybutyryl-CoA epimerase: fadB.
- (S)-3-Hydroxybutanoyl-CoA => Acetoacetyl-CoA. (S)-3-Hydroxybutanoyl-CoA + NADP+ <=> Acetoacetyl-CoA + NADPH + H+ (R01976, EC 1.1.1.157). Catalysed by 3-hydroxybutyryl-CoA dehydrogenase: fadB2 (UDA_0468), fadB3 (UDA_1715).
- Acetoacetyl-CoA => Acetyl-CoA. 2 Acetyl-CoA <=> CoA + Acetoacetyl-CoA (R00238, EC 2.3.1.16, 2.3.1.9). Catalysed by acetyl-CoA C-acetyltransferase: fadA2 (UDA_0243), fadA (UDA_0859), UDA_0914c, fadA5, fadA6, fadA4 (UDA_1323), UDA_1867, ltp3 (UDA_3523), fadA3 (UDA_1074c); acetyl-CoA acyltransferase: ltp1, fadA5, fadA6.

Compounds on the reference map, across all species:
Pyruvate; Acetyl-CoA; Oxaloacetate; Acetaldehyde; Catechol; Succinyl-CoA; Phenol; 4-Hydroxybenzoate; Benzoate; 2,3-Dihydroxybenzoate; 3,4-Dihydroxybenzoate; Acetoacetyl-CoA; Benzoyl-CoA; Glutaryl-CoA; Hydroquinone; 3-Hydroxybenzoate; 2-Hydroxy-2,4-pentadienoate; 2,5-Dihydroxybenzoate; 2-Hydroxymuconate semialdehyde; 3-Oxoadipate; Crotonoyl-CoA; Pimeloyl-CoA; (S)-3-Hydroxybutanoyl-CoA; 3-Carboxy-cis,cis-muconate; 2-Carboxy-2,5-dihydro-5-oxofuran-2-acetate; Benzene; Resorcinol; 2-Maleylacetate; 3-Oxoadipyl-CoA; Glutaconyl-1-CoA; cis,cis-Muconate; 2-Hydroxymuconate; 4-Methoxybenzoate; Benzene-1,2,4-triol; 4-Hydroxybenzoyl-CoA; gamma-Oxalocrotonate; 2-Oxo-2,3-dihydrofuran-5-acetate; 4-Hydroxy-2-oxopentanoate; 2-Pyrone-4,6-dicarboxylate; 3-Hydroxy-cis,cis-muconate; 4-Oxocyclohexanecarboxylate; cis-1,2-Dihydrobenzene-1,2-diol; 4-Carboxy-4-hydroxy-2-oxoadipate; (1E,3E)-4-Hydroxybuta-1,3-diene-1,2,4-tricarboxylate; trans-4-Hydroxycyclohexanecarboxylate; (1E)-4-Oxobut-1-ene-1,2,4-tricarboxylate; 3-Carboxy-2-hydroxymuconate semialdehyde; 4-Carboxy-2-hydroxymuconate semialdehyde; 3-Carboxy-2,5-dihydro-5-oxofuran-2-acetate; 2-Hydroxy-2-hydropyrone-4,6-dicarboxylate; Parapyruvate; 4-Methylene-2-oxoglutarate; (1R,6S)-1,6-Dihydroxycyclohexa-2,4-diene-1-carboxylate; Cyclohexa-1,5-diene-1-carbonyl-CoA; 2-Aminobenzenesulfonate; 3-Sulfocatechol; 3-Hydroxypimeloyl-CoA; 3-Oxopimeloyl-CoA; 6-Carboxyhex-2-enoyl-CoA; 6-Hydroxycyclohex-1-ene-1-carbonyl-CoA; Cyclohexa-2,5-diene-1-carbonyl-CoA; Cyclohexa-1,4-diene-1-carbonyl-CoA; Cyclohex-1-ene-1-carbonyl-CoA; 2-Hydroxycyclohexane-1-carbonyl-CoA; 2-Oxocyclohexane-1-carbonyl-CoA; 6-Oxocyclohex-1-ene-1-carbonyl-CoA; Cyclohexane-1-carboxylate; Cyclohexane-1-carbonyl-CoA; 5-Carboxy-2-pentenoyl-CoA; (S)-5-Oxo-2,5-dihydrofuran-2-acetate; 3,4-Didehydroadipyl-CoA; 3,4-Didehydroadipyl-CoA semialdehyde; 2,3-Epoxy-2,3-dihydrobenzoyl-CoA; 2,6-Dihydroxybenzoate; cis-4-Hydroxycyclohexane-1-carboxylate; 4-Oxocyclohex-2-ene-1-carboxylate; 4-Oxocyclohex-2,5-dienecarboxylate

Related pathways:
- Glycolysis / Gluconeogenesis; Citrate cycle (TCA cycle); Tyrosine metabolism; Phenylalanine metabolism; Chlorocyclohexane and chlorobenzene degradation; Aminobenzoate degradation; Folate biosynthesis
